# Protein export - Streptococcus thermophilus ND03
KEGG pathway stn03060
Organism: Streptococcus thermophilus ND03 (Prokaryotes > Bacteria > Bacilli > Streptococcus)
The steps and any description are KEGG's general ones. This genome's genes are matched to them by orthology.
Class: Genetic Information Processing > Folding, sorting and degradation

## Genes
* STND_1865: Preprotein translocase SecY subunit [K03076]
* STND_0215: Preprotein translocase subunit SecE [K03073]
* STND_0623: Preprotein translocase SecG subunit [K03075]
* STND_0197: Protein translocase subunit yajC [K03210]
* STND_1747: Preprotein translocase subunit YidC [K03217]
* STND_0243: Preprotein translocase subunit YidC [K03217]
* STND_1666: Protein translocase subunit secA [K03070; EC 7.4.2.8]
* STND_0864: SRP54, signal recognition particle GTPase protein, putative [K03106; EC 3.6.5.4]
* STND_1364: Signal recognition particle-docking protein FtsY [K03110]
* STND_0975: hypothetical protein [K03116]
* STND_0976: Sec-independent protein translocase protein tatC [K03118]
* STND_1701: Signal peptidase I [K03100; EC 3.4.21.89]
* STND_1059: Signal peptidase I [K03100; EC 3.4.21.89]
* STND_0518: Lipoprotein signal peptidase [K03101; EC 3.4.23.36]
